AGORA2 Streptococcus mutans M230: Cell wall biosynthesis
Organism: Streptococcus mutans M230
61 reactions and 34 genes.

reaction | equation | compartment | EC | gene rule | PMID
CDPEAS: R07384 | CMP + 2 proton + Plasmenylethanolamine <=> 1-Alkenyl-2-acylglycerol + CDP-ethanolamine(1-) | cytosol | - | SMU108_RS01985 or WP_002269707.1 | -
CDPGLYCGPT: CDP-glycerol polyglycerophosphate glycerophosphotransferase | N-Acetyl-beta-D-mannosaminyl-1,4-N-acetyl-D- glucosaminyldiphosphoundecaprenol + 45 CDPglycerol <=> 45 CMP + 45 proton + Prenol-45n teichoic acid | cytosol | - | - | -
ALAPGPL: D-alanine-polyphosphoribitol ligase | 45 D-alanine + 45 ATP + Prenol-45n teichoic acid => 45 AMP + 45 Water + 45 Diphosphate + Prenol-45n teichoic acid-alanine substituted | cytosol | - | (dltC or SMU108_RS02735) and SMU108_RS02725 and SMU108_RS02740 and SMU108_RS02730 | -
TECAAE: Teichoic acid D-alanine substituted export | Peptidoglycan polymer (n-1 subunits) + Prenol-45n teichoic acid-alanine substituted <=> glycerol teichoic acid (n=45), linked, D-ala substituted + Undecaprenyl phosphate | cytosol | - | - | -
ACGAMT: UDP-N-acetylglucosamine:undecaprenylphosphate N-acetylglucosamine -1-phosphate transferase | UDP-N-acetyl-alpha-D-glucosamine(2-) + Undecaprenyl phosphate => UMP + Undecaprenyl diphospho N-acetyl-glucosamine | cytosol | 2.7.8.33 | SMU108_RS02135 | -
TECA4S: Minor teichoic acid synthesis (n=30) | Water + 30 UDP-N-acetyl-D-galactosamine(2-) + 30 UDPglucose <=> minor teichoic acid (acetylgalactosamine glucose phosphate, n=30) + 30 UDP + 30 UMP | cytosol | - | - | -
PAPPT2: phospho-N-acetylmuramoyl-pentapeptide-transferase (gamma-glutamate) | UDP-N-acetylmuramoyl-L-alanyl-gamma-D-glutamyl-L-lysyl-D-alanyl-D-alanine + Undecaprenyl phosphate => Undecaprenyl-diphospho-N-acetylmuramoyl-L-alanyl-gamma-D-glutamyl-L-lysyl-D-alanyl-D-alanine + UMP | cytosol | 2.7.8.13 | SMU108_RS01985 or WP_002269707.1 | -
UAGPT2: UDP-N-acetylglucosamine-N-acetylmuramyl-(pentapeptide)pyrophosphoryl-undecaprenol N-acetylglucosamine transferase | Undecaprenyl-diphospho-N-acetylmuramoyl-L-alanyl-gamma-D-glutamyl-L-lysyl-D-alanyl-D-alanine + UDP-N-acetyl-alpha-D-glucosamine(2-) => proton + Undecaprenyl-diphospho-N-acetylmuramoyl-(N-acetylglucosamine)-L-alanyl-gamma-D-glutamyl-L-lysyl-D-alanyl-D-alanine + UDP | cytosol | 2.4.1.227 | I6L88_RS06330 or SMU108_RS03200 | -
GLNSP2: glutamine synthetase (uaaGgla) | ATP + Ammonium + Undecaprenyl-diphospho-N-acetylmuramoyl-(N-acetylglucosamine)-L-alanyl-gamma-D-glutamyl-L-lysyl-D-alanyl-D-alanine => ADP + proton + hydrogenphosphate + Undecaprenyl-diphospho-N-acetylmuramoyl-(N-acetylglucosamine)-L-alanyl-D-isoglutaminyl-L-lysyl-D-alanyl-D-alanine | cytosol | 6.3.1.2 | SMU108_RS05225 | -
PAPPT3: phospho-N-acetylmuramoyl-pentapeptide-transferase (meso-2,6-diaminopimelate) | Undecaprenyl phosphate + UDP-N-acetylmuramoyl-L-alanyl-D-glutamyl-meso-2,6-diaminopimeloyl-D-alanyl-D-alanine => Undecaprenyl-diphospho-N-acetylmuramoyl-L-alanyl-D-glutamyl-meso-2,6-diaminopimeloyl-D-alanyl-D-alanine + UMP | cytosol | 2.7.8.13 | WP_002269707.1 or SMU108_RS01985 | -
UAGPT3: UDP-N-acetylglucosamine-N-acetylmuramyl-(pentapeptide)pyrophosphoryl-undecaprenol N-acetylglucosamine transferase | UDP-N-acetyl-alpha-D-glucosamine(2-) + Undecaprenyl-diphospho-N-acetylmuramoyl-L-alanyl-D-glutamyl-meso-2,6-diaminopimeloyl-D-alanyl-D-alanine => proton + Undecaprenyl-diphospho-N-acetylmuramoyl-(N-acetylglucosamine)-L-ala-D-glu-meso-2,6-diaminopimeloyl-D-ala-D-ala + UDP | cytosol | 2.4.1.227 | SMU108_RS03200 or I6L88_RS06330 | -
GLNSP3: glutamine synthetase (uaagmda) | ATP + Ammonium + Undecaprenyl-diphospho-N-acetylmuramoyl-(N-acetylglucosamine)-L-ala-D-glu-meso-2,6-diaminopimeloyl-D-ala-D-ala => ADP + proton + hydrogenphosphate + Undecaprenyl-diphospho-N-acetylmuramoyl-(N-acetylglucosamine)-L-alanyl-D-glutaminyl-meso-2,6-diaminopimeloyl-D-alanyl-D-alanine | cytosol | 6.3.1.2 | SMU108_RS05225 | -
PEPGLY: Peptidoglycan subunit synthesis | Peptidoglycan polymer (n-1 subunits) + proton + Undecaprenyl-diphospho-N-acetylmuramoyl-(N-acetylglucosamine)-L-ala-D-glu-meso-2,6-diaminopimeloyl-D-ala-D-ala => Peptidoglycan polymer (n subunits) + Carbon dioxide + Undecaprenyl diphosphate | cytosol | - | SMU108_RS00895 or SMU108_RS05600 or SMU108_RS04700 | -
UDCPDP: undecaprenyl-diphosphatase | Water + Undecaprenyl diphosphate => proton + hydrogenphosphate + Undecaprenyl phosphate | cytosol | 3.6.1.27 | SMU108_RS02145 or WP_002269695.1 | -
TECAGE: Teichoic acid glucose substituted export | Peptidoglycan polymer (n-1 subunits) + Prenol-45n teichoic acid-glucose substituted <=> glycerol teichoic acid (n=45), linked, glucose substituted + Undecaprenyl phosphate | cytosol | - | - | -
TECAUE: Teichoic acid unsubstituted export | Peptidoglycan polymer (n-1 subunits) + Prenol-45n teichoic acid <=> glycerol teichoic acid (n=45), linked, unsubstituted + Undecaprenyl phosphate | cytosol | - | - | -
PGPGT: Polyglycerol-phosphate alpha-glucosyltransferase | Prenol-45n teichoic acid + 45 UDPglucose <=> 45 proton + Prenol-45n teichoic acid-glucose substituted + 45 UDP | cytosol | - | - | -
ETHAAL: Ethanolamine ammonia-lyase | Ethanolamine => Acetaldehyde + Ammonium | cytosol | 4.3.1.7 | SMU108_RS06740 or WP_002269365.1 | -
G1PACT: glucosamine-1-phosphate N-acetyltransferase | Acetyl-CoA + D-Glucosamine 1-phosphate => N-Acetyl-D-glucosamine 1-phosphate + Coenzyme A + proton | cytosol | 2.3.1.157 | 857100.3.1166_5_4.peg | -
GLNSP1: glutamine synthetase (uaaAgld) | ATP + Ammonium + Undecaprenyl-diphospho-N-acetylmuramoyl-(N-acetylglucosamine)-L-alanyl-D-glutamyl-L-lysyl-D-alanyl-D-alanine => ADP + proton + hydrogenphosphate + Undecaprenyl-diphospho-N-acetylmuramoyl-(N-acetylglucosamine)-L-alanyl-D-glutaminyl-L-lysyl-D-alanyl-D-alanine | cytosol | 6.3.1.2 | SMU108_RS05225 | -
HDG3PACT: Hexadecanoyl(palmitoyl)-glycerol-3-phosphate O-acyltransferase | Glycerol 3-phosphate + fa6coa,Iso-C16:0 CoA Isohexadecanoyl-CoA <=> 1-hexadecanoyl-sn-glycerol 3-phosphate + Coenzyme A | cytosol | - | WP_002268210.1 or (SMU108_RS06995 and SMU108_RS01045) | -
IHDUDPMG: isoheptadecanoyl-UDP-glucosyltransferase (monoglucosyl) | 1,2-Diisoheptadecanoyl-sn-glycerol + UDPglucose <=> proton + Monoglucosyl-1,2 diisoheptadecanoylglycerol + UDP | cytosol | - | - | -
IHDUDPG: isoheptadecanoyl-UDP-glucosyltransferase (diglucosyl) | Monoglucosyl-1,2 diisoheptadecanoylglycerol + UDPglucose <=> Diglucosyl-1,2 diisoheptadecanoylglycerol + proton + UDP | cytosol | - | - | -
TECA1SI17: isoheptadecanoyl-lipoteichoic acid synthesis (n=24), linked, unsubstituted | 24 CDPglycerol + Diglucosyl-1,2 diisoheptadecanoylglycerol <=> 24 CMP + 24 proton + Isoheptadecanoyllipoteichoic acid (n=24), linked, unsubstituted | cytosol | 2.7.8.12 | - | -
TECA2SI17: Isoheptadecanoyl-lipoteichoic acid synthesis n=24 linked glucose substituted | Isoheptadecanoyllipoteichoic acid (n=24), linked, unsubstituted + 24 UDPglucose <=> 24 proton + Isoheptadecanoyllipoteichoic acid (n=24), linked, glucose substituted + 24 UDP | cytosol | - | - | -
TECA3SI17: Isoheptadecanoyl-lipoteichoic acid synthesis n=24 unlinked D-alanine substituted | 24 D-alanine + 24 ATP + Isoheptadecanoyllipoteichoic acid (n=24), linked, unsubstituted => 24 AMP + 24 Water + Isoheptadecanoyllipoteichoic acid (n=24), linked, D-alanine substituted + 24 Diphosphate | cytosol | - | SMU108_RS02740 | -
TECA5SI17: isoheptadecanoyl-lipoteichoic acid synthesis (n=24), linked, N-acetylglucosamine substituted | Isoheptadecanoyllipoteichoic acid (n=24), linked, unsubstituted + 24 UDP-N-acetyl-alpha-D-glucosamine(2-) <=> 24 proton + Isoheptadecanoyllipoteichoic acid (n=24), linked, N-acetyl-D-glucosamine + 24 UDP | cytosol | 2.7.8.- | SMU108_RS02135 | -
PGAMT: phosphoglucosamine mutase | D-Glucosamine 1-phosphate <=> D-Glucosamine 6-phosphate | cytosol | 5.4.2.10 | 857100.3.644_3.peg | -
SGAT: Stearoyl-glycerol-3-phosphate O-acyltransferase | Glycerol 3-phosphate + Stearoyl-CoA (n-C18:0CoA) => 1-octadecanoyl-sn-glycerol 3-phosphate + Coenzyme A | cytosol | - | WP_002268210.1 or (SMU108_RS06995 and SMU108_RS01045) | -
SUDPMGT: Stearoyl-UDP-glucosyltransferase monoglucosyl | 1,2-Diacyl-sn-glycerol (dioctadecanoyl, n-C18:0) + UDPglucose => proton + Monoglucosyl-1,2 distearoylglycerol + UDP | cytosol | - | - | -
SUDPDGT: Stearoyl-UDP-glucosyltransferase diglucosyl | Monoglucosyl-1,2 distearoylglycerol + UDPglucose => Diglucosyl-1,2 distearoylglycerol + proton + UDP | cytosol | - | - | -
TECA1S180: stearoyl-lipoteichoic acid synthesis (n=24), linked, unsubstituted | 24 CDPglycerol + Diglucosyl-1,2 distearoylglycerol <=> 24 CMP + 24 proton + Stearoyllipoteichoic acid (n=24), linked, unsubstituted | cytosol | 2.7.8.12 | - | -
TECA2S180: Stearoyl-lipoteichoic acsd synthesis n=24 linked glucose substituted | Stearoyllipoteichoic acid (n=24), linked, unsubstituted + 24 UDPglucose <=> 24 proton + Stearoyllipoteichoic acid (n=24), linked, glucose substituted + 24 UDP | cytosol | - | - | -
TECA3S180: Stearoyl-lipoteichoic acid synthesis n=24 unlinked D-alanine substituted | 24 D-alanine + 24 ATP + Stearoyllipoteichoic acid (n=24), linked, unsubstituted => 24 AMP + 24 Water + 24 Diphosphate + Stearoyllipoteichoic acid (n=24), linked, D-alanine substituted | cytosol | - | SMU108_RS02740 | -
TECA5S180: stearoyl-lipoteichoic acid synthesis (n=24), linked, N-acetylglucosamine substituted | Stearoyllipoteichoic acid (n=24), linked, unsubstituted + 24 UDP-N-acetyl-alpha-D-glucosamine(2-) <=> 24 proton + Stearoyllipoteichoic acid (n=24), linked, N-acetyl-D-glucosamine + 24 UDP | cytosol | 2.7.8.- | SMU108_RS02135 | -
TDG3PACT: Tetradecanoyl-CoA(myristoyl)-glycerol-3-phosphate O-acyltransferase | Glycerol 3-phosphate + Tetradecanoyl-CoA (n-C14:0CoA) <=> 1-tetradecanoyl-sn-glycerol 3-phosphate + Coenzyme A | cytosol | - | WP_002268210.1 or (SMU108_RS06995 and SMU108_RS01045) | -
TDPDRE: DTDP-4-Dehydrorhamnose 3, 5-Epimerase | dTDP-4-dehydro-6-deoxy-alpha-D-glucose(2-) => dTDP-4-dehydro-6-deoxy-L-mannose(2-) | cytosol | 5.1.3.13 | WP_002264623.1 or SMU108_RS06200 | -
TECA1SAI17: anteisoheptadecanoyl-lipoteichoic acid synthesis (n=24), linked, unsubstituted | 24 CDPglycerol + Diglucosyl-1,2 dianteisoheptadecanoylglycerol <=> Anteisoheptadecanoyllipoteichoic acid (n=24), linked, unsubstituted + 24 CMP + 24 proton | cytosol | 2.7.8.12 | - | -
TECA2SAI17: Anteisoheptadecanoyl-lipoteichoic acid synthesis n=24 linked glucose substituted | Anteisoheptadecanoyllipoteichoic acid (n=24), linked, unsubstituted + 24 UDPglucose <=> Anteisoheptadecanoyllipoteichoic acid (n=24), linked, glucose substituted + 24 proton + 24 UDP | cytosol | - | - | -
TECA3SAI17: Anteisoheptadecanoyl-lipoteichoic acid synthesis n=24 unlinked D-alanine substituted | Anteisoheptadecanoyllipoteichoic acid (n=24), linked, unsubstituted + 24 D-alanine + 24 ATP => Anteisoheptadecanoyllipoteichoic acid (n=24), linked, D-alanine substituted + 24 AMP + 24 Water + 24 Diphosphate | cytosol | - | SMU108_RS02740 | -
TECA5SAI17: anteisoheptadecanoyl-lipoteichoic acid synthesis (n=24), linked, N-acetylglucosamine substituted | Anteisoheptadecanoyllipoteichoic acid (n=24), linked, unsubstituted + 24 UDP-N-acetyl-alpha-D-glucosamine(2-) <=> Anteisoheptadecanoyllipoteichoic acid (n=24), linked, N-acetyl-D-glucosamine + 24 proton + 24 UDP | cytosol | 2.7.8.- | SMU108_RS02135 | -
TECA3S140: Myristoyl-lipoteichoic acid synthesis n=24 unlinked D-alanine substituted | 24 D-alanine + 24 ATP + Myristoyllipoteichoic acid (n=24), linked, unsubstituted => 24 AMP + 24 Water + Myristoyllipoteichoic acid (n=24), linked, D-alanine substituted + 24 Diphosphate | cytosol | - | SMU108_RS02740 | -
TECA3S160: Palmitoyl-lipoteichoic acid synthesis n=24 unlinked D-alanine substituted | 24 D-alanine + 24 ATP + Palmitoyllipoteichoic acid (n=24), linked, unsubstituted => 24 AMP + 24 Water + Palmitoyllipoteichoic acid (n=24), linked, D-alanine substituted + 24 Diphosphate | cytosol | - | SMU108_RS02740 | -
TECA3SAI15: Anteisopentadecanoyl-lipoteichoic acid synthesis n=24 unlinked D-alanine substituted | Anteisopentadecanoyllipoteichoic acid (n=24), linked, unsubstituted + 24 D-alanine + 24 ATP => Anteisopentadecanoyllipoteichoic acid (n=24), linked, D-alanine substituted + 24 AMP + 24 Water + 24 Diphosphate | cytosol | - | SMU108_RS02740 | -
TECA3SI14: Isotetradecanoyl-lipoteichoic acid synthesis n=24 unlinked D-alanine substituted | 24 D-alanine + 24 ATP + Isotetradecanoyllipoteichoic acid (n=24), linked, unsubstituted => 24 AMP + 24 Water + Isotetradecanoyllipoteichoic acid (n=24), linked, D-alanine substituted + 24 Diphosphate | cytosol | - | SMU108_RS02740 | -
TECA3SI15: Isopentadecanoyl-lipoteichoic acid synthesis n=24 unlinked D-alanine substituted | 24 D-alanine + 24 ATP + Isopentadecanoyllipoteichoic acid (n=24), linked, unsubstituted => 24 AMP + 24 Water + Isopentadecanoyllipoteichoic acid (n=24), linked, D-alanine substituted + 24 Diphosphate | cytosol | - | SMU108_RS02740 | -
TECA3SI16: Isohexadecanoyl-lipoteichoic acid synthesis n=24 unlinked D-alanine substituted | 24 D-alanine + 24 ATP + Isohexadecanoyllipoteichoic acid (n=24), linked, unsubstituted => 24 AMP + 24 Water + Isohexadecanoyllipoteichoic acid (n=24), linked, D-alanine substituted + 24 Diphosphate | cytosol | - | SMU108_RS02740 | -
TECA5S140: myristoyl-lipoteichoic acid synthesis (n=24), linked, N-acetylglucosamine substituted | Myristoyllipoteichoic acid (n=24), linked, unsubstituted + 24 UDP-N-acetyl-alpha-D-glucosamine(2-) <=> 24 proton + Myristoyllipoteichoic acid (n=24), linked, N-acetyl-D-glucosamine + 24 UDP | cytosol | 2.7.8.- | SMU108_RS02135 | -
TECA5S160: palmitoyl-lipoteichoic acid synthesis (n=24), linked, N-acetylglucosamine substituted | Palmitoyllipoteichoic acid (n=24), linked, unsubstituted + 24 UDP-N-acetyl-alpha-D-glucosamine(2-) <=> 24 proton + Palmitoyllipoteichoic acid (n=24), linked, N-acetyl-D-glucosamine + 24 UDP | cytosol | 2.7.8.- | SMU108_RS02135 | -
TECA5SAI15: anteisopentadecanoyl-lipoteichoic acid synthesis (n=24), linked, N-acetylglucosamine substituted | Anteisopentadecanoyllipoteichoic acid (n=24), linked, unsubstituted + 24 UDP-N-acetyl-alpha-D-glucosamine(2-) <=> Anteisopentadecanoyllipoteichoic acid (n=24), linked, N-acetyl-D-glucosamine + 24 proton + 24 UDP | cytosol | 2.7.8.- | SMU108_RS02135 | -
TECA5SI14: isotetradecanoyl-lipoteichoic acid synthesis (n=24), linked, N-acetylglucosamine substituted | Isotetradecanoyllipoteichoic acid (n=24), linked, unsubstituted + 24 UDP-N-acetyl-alpha-D-glucosamine(2-) <=> 24 proton + Isotetradecanoyllipoteichoic acid (n=24), linked, N-acetyl-D-glucosamine + 24 UDP | cytosol | 2.7.8.- | SMU108_RS02135 | -
TECA5SI15: isopentadecanoyl-lipoteichoic acid synthesis (n=24), linked, N-acetylglucosamine substituted | Isopentadecanoyllipoteichoic acid (n=24), linked, unsubstituted + 24 UDP-N-acetyl-alpha-D-glucosamine(2-) <=> 24 proton + Isopentadecanoyllipoteichoic acid (n=24), linked, N-acetyl-D-glucosamine + 24 UDP | cytosol | 2.7.8.- | SMU108_RS02135 | -
TECA5SI16: isohexadecanoyl-lipoteichoic acid synthesis (n=24), linked, N-acetylglucosamine substituted | Isohexadecanoyllipoteichoic acid (n=24), linked, unsubstituted + 24 UDP-N-acetyl-alpha-D-glucosamine(2-) <=> 24 proton + Isohexadecanoyllipoteichoic acid (n=24), linked, N-acetyl-D-glucosamine + 24 UDP | cytosol | 2.7.8.- | SMU108_RS02135 | -
UAPGR: UDP-N-acetylenolpyruvoylglucosamine reductase | proton + Nicotinamide adenine dinucleotide phosphate - reduced + UDP-N-acetyl-3-O-(1-carboxyvinyl)-D-glucosamine => Nicotinamide adenine dinucleotide phosphate + UDP-N-acetylmuramate | cytosol | 1.1.1.158 | WP_002266938.1 or SMU108_RS04175 | -
UAMAS: UDP-N-acetylmuramoyl-L-alanine synthetase | L-alanine + ATP + UDP-N-acetylmuramate => ADP + proton + hydrogenphosphate + UDP-N-acetylmuramoyl-L-alanine | cytosol | 6.3.2.8 | SMU108_RS02545 | -
UAMAGS: UDP-N-acetylmuramoyl-L-alanyl-D-glutamate synthetase | ATP + D-Glutamate + UDP-N-acetylmuramoyl-L-alanine => ADP + proton + hydrogenphosphate + UDP-N-acetylmuramoyl-L-alanyl-D-glutamate | cytosol | 6.3.2.9 | WP_002262065.1 or SMU108_RS03195 | -
AMAGLL: UDP-N-acetylmuramoyl-L-alanyl-D-glutamate:L-lysine ligase | ATP + L-lysine + UDP-N-acetylmuramoyl-L-alanyl-D-glutamate <=> ADP + proton + hydrogenphosphate + UDP-N-acetylmuramoyl-L-alanyl-alpha-D-glutamyl-L-lysine | cytosol | - | SMU108_RS08450 or I6L88_RS07430 | -
UAAGDS: UDP-N-acetylmuramoyl-L-alanyl-D-glutamyl-meso-2,6-diaminopimelate synthetase | meso-2,6-Diaminoheptanedioate + ATP + UDP-N-acetylmuramoyl-L-alanyl-D-glutamate => ADP + proton + hydrogenphosphate + UDP-N-acetylmuramoyl-L-alanyl-D-gamma-glutamyl-meso-2,6-diaminopimelate | cytosol | 6.3.2.13 | - | -
UGMDDS: UDP-N-acetylmuramoyl-L-alanyl-D-glutamyl-meso-2,6-diaminopimeloyl-D-alanyl-D-alanine synthetase | D-Alanyl-D-alanine + ATP + UDP-N-acetylmuramoyl-L-alanyl-D-gamma-glutamyl-meso-2,6-diaminopimelate => ADP + proton + hydrogenphosphate + UDP-N-acetylmuramoyl-L-alanyl-D-glutamyl-meso-2,6-diaminopimeloyl-D-alanyl-D-alanine | cytosol | 6.3.2.15 | - | -
UDCPDPS: Undecaprenyl diphosphate synthase | Farnesyl diphosphate + 8 Isopentenyl diphosphate => 8 Diphosphate + Undecaprenyl diphosphate | cytosol | 2.5.1.31 | SMU108_RS02925 | -
URFGTT | 2-Octaprenyl-6-methoxy-1,4-benzoquinone + S-Adenosyl-L-methionine => 2-Octaprenyl-3-methyl-6-methoxy-1,4-benzoquinone + S-Adenosyl-L-homocysteine + proton | cytosol | 2.1.1.- | 857100.3.1578_13.peg | -